One subsystem of AGORA2 Escherichia coli KTE21, a genome-scale metabolic model of Escherichia coli KTE21, version 2.01: 32 reactions and 36 genes.

reaction | equation | compartment | EC | gene rule | PMID
3-hydroxycinnamate hydroxylase | 3-hydroxycinnamic acid + H+ + NADH + O2 → 2,3-dihydroxicinnamic acid + H2O + NAD+ | cytosol | 1.14.13.- | WE9_RS09915 | -
2,3-dihydroxycinnamate 1,2-dioxygenase | 2,3-dihydroxicinnamic acid + O2 → H+ + 2-hydroxy-6-ketononatrienedioate | cytosol | 1.13.11.16 | WE9_RS09910 | -
2-hydroxy-6-ketononotrienedioate hydrolase | H2O + 2-hydroxy-6-ketononatrienedioate → Fumarate + H+ + 2-Oxopent-4-enoate | cytosol | 3.7.1.14 | WE9_RS09905 | -
2-oxopent-4-enoate hydratase | H2O + 2-Oxopent-4-enoate → 4-Hydroxy-2-oxopentanoate | cytosol | 4.2.1.80 | WP_000160741.1 or WE9_RS09900 | -
4-hydroxy-2-oxopentanoate aldolase | 4-Hydroxy-2-oxopentanoate → Acetaldehyde + Pyruvate | cytosol | 4.1.3.39 | (WP_001013507.1 or WE9_RS09890) or (WE9_RS09890 or WP_001013507.1) | -
3-(3-hydroxy-phenyl)propionate hydroxylase | 3-(3-hydroxy-phenyl)propionate + H+ + NADH + O2 → 3-(2,3-Dihydroxyphenyl)propanoate + H2O + NAD+ | cytosol | 1.14.13.- | WE9_RS09915 | -
2,3-dihydroxypheylpropionate 1,2-dioxygenase | 3-(2,3-Dihydroxyphenyl)propanoate + O2 → H+ + 2-Hydroxy-6-oxonona-2,4-diene-1,9-dioate | cytosol | 1.13.11.16 | WE9_RS09910 | -
2-hydroxy-6-ketonona-2,4-dienedioic acid hydrolase | H2O + 2-Hydroxy-6-oxonona-2,4-diene-1,9-dioate → H+ + 2-Oxopent-4-enoate + Succinate | cytosol | 3.7.1.- | WE9_RS09905 | -
Cinnamate dioxygenase | trans-Cinnamate + H+ + NADH + O2 → cis-3-(3-carboxyethenyl)-3,5-cyclohexadiene-1,2-diol + NAD+ | cytosol | 1.14.12.19, 1.14.12.- | WE9_RS18580 or WE9_RS18575 | -
2,3-dihydroxycinnamate dehydrogenase | cis-3-(3-carboxyethenyl)-3,5-cyclohexadiene-1,2-diol + NAD+ → 2,3-dihydroxicinnamic acid + H+ + NADH | cytosol | 1.3.1.87 | WE9_RS18565 | -
3-deoxy-D-arabino-heptulosonate 7-phosphate synthetase | D-Erythrose 4-phosphate + H2O + Phosphoenolpyruvate → 2-Dehydro-3-deoxy-D-arabino-heptonate 7-phosphate + phosphate | cytosol | 4.1.2.15 | unknown gene and (WE9_RS25875 or WE9_RS05530 or WE9_RS23120) and unknown gene | -
3-dehydroquinate synthase | 2-Dehydro-3-deoxy-D-arabino-heptonate 7-phosphate → 3-Dehydroquinate + phosphate | cytosol | 4.2.3.4 | WP_000439850.1 or WE9_RS14145 | -
3-dehydroquinate dehydratase, irreversible | 3-Dehydroquinate → 3-Dehydroshikimate + H2O | cytosol | 4.2.1.10 | WE9_RS23175 | -
shikimate dehydrogenase | 3-Dehydroshikimate + H+ + NADPH ⇌ NADP+ + Shikimate | cytosol | 1.1.1.25 | WE9_RS14590 or WE9_RS23180 or WP_001521434.1 or WP_000383469.1 | -
shikimate:NAD+ 3-oxidoreductase | NAD+ + Shikimate ⇌ 3-Dehydroshikimate + H+ + NADH | cytosol | - | WP_000383469.1 | -
shikimate kinase | ATP + Shikimate → ADP + H+ + Shikimate 5-phosphate | cytosol | 2.7.1.71 | 1169340.3.4410_1.peg | -
3-phosphoshikimate 1-carboxyvinyltransferase | Phosphoenolpyruvate + Shikimate 5-phosphate ⇌ 5-O-(1-Carboxyvinyl)-3-phosphoshikimate + phosphate | cytosol | 2.5.1.19 | 1169340.3.1285.peg | -
chorismate synthase | 5-O-(1-Carboxyvinyl)-3-phosphoshikimate → chorismate + phosphate | cytosol | 4.2.3.5 | 1169340.3.3230.peg | -
chorismate mutase | chorismate → Prephenate | cytosol | 5.4.99.5 | 1169340.3.6_10_13.peg or 1169340.3.7_10_23.peg | -
L-arogenate aminotransferase | L-Arogenate + 2-Oxoglutarate ⇌ L-glutamate + Prephenate | cytosol | - | WE9_RS15590 or WP_001309772.1 | -
Phenylalanine Transaminase | 2-Oxoglutarate + L-phenylalanine ⇌ L-glutamate + keto-phenylpyruvate | cytosol | 2.6.1.1, 2.6.1.42, 2.6.1.5, 2.6.1.57, 2.6.1.58, 2.6.1.9 | 1169340.3.1305_21.peg or 1169340.3.2100_21.peg or 1169340.3.2912_20.peg or 1169340.3.4746_21.peg or 1169340.3.5270_16.peg | -
L-arogenate:2-oxoglutarate aminotransferase | L-Arogenate + Oxaloacetate ⇌ L-aspartate + Prephenate | cytosol | 2.6.1.57 | 1169340.3.1305_21.peg or 1169340.3.2100_21.peg or 1169340.3.2912_20.peg or 1169340.3.4746_21.peg or 1169340.3.5270_16.peg | -
prephenate dehydratase | H+ + Prephenate → CO2 + H2O + keto-phenylpyruvate | cytosol | 4.2.1.51 | 1169340.3.6_10_13.peg | -
L-quinate:NADP+ 3-oxidoreductase | NADP+ + Quinate ⇌ 3-Dehydroquinate + H+ + NADPH | cytosol | - | WP_000383469.1 | -
Quinate:NAD+ 5-oxidoreductase | NAD+ + Quinate ⇌ 3-Dehydroquinate + H+ + NADH | cytosol | - | WP_000383469.1 | -
Melilotate 3-monooxygenase | H+ + Melilotate + NADH + O2 → 3-(2,3-Dihydroxyphenyl)propanoate + H2O + NAD+ | cytosol | 1.14.13.4 | WE9_RS09915 | -
Phenylacetate Coenzyme A Ligase | ATP + CoA + phenylacetate → AMP + phenylacetyl-CoA(4-) + Diphosphate | cytosol | 6.2.1.30 | - | -
predicted multicomponent oxygenase/reductase subunit for phenylacetic acid degradation | H2O + O2 + phenylacetyl-CoA(4-) → cis-dihydrodiol derivative of phenylacetyl-CoA | cytosol | 1.14.13.149 | - | -
Beta-ketoadipyl-CoA thiolase | CoA + cis-dihydrodiol derivative of phenylacetyl-CoA + H2O → Acetyl-CoA + 3-hydroxyadipyl-CoA | cytosol | 2.3.1.16 | - | -
L-Phenylalanine Carboxy-Lyase | H+ + L-phenylalanine → CO2 + 2-phenylethanamine | cytosol | 4.1.1.28, 4.1.1.53 | WE9_RS10875 or WP_001005578.1 | -
Phenylpropanoate Dioxygenase | H+ + NADH + O2 + Phenylpropanoate → cis-3-(3-carboxyethyl)-3,5-cyclohexadiene-1,2-diol + NAD+ | cytosol | 1.14.12.19 | WE9_RS18580 or WE9_RS18575 or (WE9_RS18570 and WE9_RS18560) | -
2,3-dihydroxyphenylpropionate dehydrogenase | cis-3-(3-carboxyethyl)-3,5-cyclohexadiene-1,2-diol + NAD+ → 3-(2,3-Dihydroxyphenyl)propanoate + H+ + NADH | cytosol | 1.3.1.87 | WE9_RS18565 | -

Genes: WE9_RS09915, 1169340.3.6_10_13.peg, 1169340.3.7_10_23.peg, 1169340.3.3230.peg, WE9_RS18580, WE9_RS18575, WE9_RS25875, WE9_RS05530, WE9_RS23120, WE9_RS18565, WE9_RS09910, WP_000439850.1, WE9_RS14145, WE9_RS23175, WE9_RS09905, WP_001013507.1, WE9_RS09890, WE9_RS15590, WP_001309772.1, 1169340.3.1305_21.peg, 1169340.3.2100_21.peg, 1169340.3.2912_20.peg, 1169340.3.4746_21.peg, 1169340.3.5270_16.peg, WP_000160741.1, WE9_RS09900, WE9_RS10875, WP_001005578.1, WE9_RS18570, WE9_RS18560, 1169340.3.1285.peg, WP_000383469.1, WE9_RS14590, WE9_RS23180, WP_001521434.1, 1169340.3.4410_1.peg

Subsystem: Phenylalanine metabolism